One subsystem of Escherichia_coli_str__K-12_substr__MG1655_SEED_model (Waschina/gapseqEval), a genome-scale metabolic model of Escherichia coli: 4 reactions and 1 gene.
The model file names no subsystems; reactions are grouped by the subsystem or pathway that their identifiers have in BiGG, VMH, KEGG or MetaCyc, so a group may be only a fragment of its pathway.

1. sinapoyl aldehyde:NAD oxidoreductase, EC 1.2.1.68
   H2O + NAD + Sinapaldehyde <=> NADH + 2 H+ + Sinapate  (cytosol_0)
   Genes: fig|511145.696.peg.2660

2. sinapoyl aldehyde:NADP oxidoreductase, EC 1.2.1.68
   H2O + NADP + Sinapaldehyde <=> NADPH + 2 H+ + Sinapate  (cytosol_0)
   Genes: fig|511145.696.peg.2660

3. Coniferyl aldehyde:NAD oxidoreductase, EC 1.2.1.68
   H2O + NAD + Ferulaldehyde <=> NADH + 2 H+ + Ferulate  (cytosol_0)
   Genes: fig|511145.696.peg.2660

4. Coniferyl aldehyde:NADP oxidoreductase, EC 1.2.1.68
   H2O + NADP + Ferulaldehyde <=> NADPH + 2 H+ + Ferulate  (cytosol_0)
   Genes: fig|511145.696.peg.2660

Subsystem: Phenylpropanoid biosynthesis